A KEGG organism pathway
Organism: Yersinia pestis Harbin 35 (biovar Medievalis) (Prokaryotes > Bacteria > Enterobacteria > Yersinia)
The steps and any description are KEGG's general ones. This genome's genes are matched to them by orthology.

Reaction sequence 1:
(1) Pyruvate => (S)-2-Acetolactate. (S)-2-Acetolactate + CO2 <=> 2 Pyruvate (R00226, EC 2.2.1.6). Catalysed by acetolactate synthase I/II/III large subunit: ilvG (YPC_0322), ilvI (YPC_4051); acetolactate synthase I/III small subunit: ilvN (YPC_1919), ilvH (YPC_4052); acetolactate synthase II small subunit: ilvM (YPC_0323).
(2) (S)-2-Acetolactate <=> 3-Hydroxy-3-methyl-2-oxobutanoic acid (R05071, EC 1.1.1.86). Catalysed by ketol-acid reductoisomerase: ilvC (YPC_0333).
(3) 3-Hydroxy-3-methyl-2-oxobutanoic acid => (R)-2,3-Dihydroxy-3-methylbutanoate. (R)-2,3-Dihydroxy-3-methylbutanoate + NADP+ <=> 3-Hydroxy-3-methyl-2-oxobutanoic acid + NADPH + H+ (R04440, EC 1.1.1.86). Catalysed by ketol-acid reductoisomerase: ilvC.
- Alternative to steps 2-3: (S)-2-Acetolactate => (R)-2,3-Dihydroxy-3-methylbutanoate. (R)-2,3-Dihydroxy-3-methylbutanoate + NADP+ <=> (S)-2-Acetolactate + NADPH + H+ (R04439, EC 1.1.1.86). Catalysed by ketol-acid reductoisomerase: ilvC.
(4) (R)-2,3-Dihydroxy-3-methylbutanoate => 3-Methyl-2-oxobutanoic acid. (R)-2,3-Dihydroxy-3-methylbutanoate <=> 3-Methyl-2-oxobutanoic acid + H2O (R04441, EC 4.2.1.9). Catalysed by dihydroxy-acid dehydratase: ilvD (YPC_0325).
(5) 3-Methyl-2-oxobutanoic acid <=> L-Valine. L-Valine + 2-Oxoglutarate <=> 3-Methyl-2-oxobutanoic acid + L-Glutamate (R01214, EC 2.6.1.42). Catalysed by branched-chain amino acid aminotransferase: ilvE (YPC_0324).
(6) New starting compound: 2-Oxobutanoate => (S)-2-Aceto-2-hydroxybutanoate. Pyruvate + 2-Oxobutanoate <=> (S)-2-Aceto-2-hydroxybutanoate + CO2 (R08648, EC 2.2.1.6). Catalysed by acetolactate synthase I/II/III large subunit: ilvG, ilvI; acetolactate synthase I/III small subunit: ilvN, ilvH; acetolactate synthase II small subunit: ilvM.
(7) (S)-2-Aceto-2-hydroxybutanoate <=> (R)-3-Hydroxy-3-methyl-2-oxopentanoate (R05069, EC 1.1.1.86). Catalysed by ketol-acid reductoisomerase: ilvC.
(8) (R)-3-Hydroxy-3-methyl-2-oxopentanoate => (R)-2,3-Dihydroxy-3-methylpentanoate. (R)-2,3-Dihydroxy-3-methylpentanoate + NADP+ <=> (R)-3-Hydroxy-3-methyl-2-oxopentanoate + NADPH + H+ (R05068, EC 1.1.1.86). Catalysed by ketol-acid reductoisomerase: ilvC.
(9) (R)-2,3-Dihydroxy-3-methylpentanoate => (S)-3-Methyl-2-oxopentanoic acid. (R)-2,3-Dihydroxy-3-methylpentanoate <=> (S)-3-Methyl-2-oxopentanoic acid + H2O (R05070, EC 4.2.1.9). Catalysed by dihydroxy-acid dehydratase: ilvD.
(10) (S)-3-Methyl-2-oxopentanoic acid <=> L-Isoleucine. L-Isoleucine + 2-Oxoglutarate <=> (S)-3-Methyl-2-oxopentanoic acid + L-Glutamate (R02199, EC 2.6.1.42). Catalysed by branched-chain amino acid aminotransferase: ilvE.

Reaction sequence 2:
(1) Oxaloacetate + Acetyl-CoA => Citrate. Citrate + CoA <=> Acetyl-CoA + H2O + Oxaloacetate (R00351, EC 2.3.3.1). Catalysed by citrate synthase: gltA (YPC_1161).
(2) Citrate => Isocitrate. Citrate <=> cis-Aconitate + H2O (R01325, EC 4.2.1.3). Catalysed by aconitate hydratase: acnA (YPC_1851); aconitate hydratase 2 / 2-methylisocitrate dehydratase: acnB (YPC_3748). Then: Isocitrate <=> cis-Aconitate + H2O (R01900, EC 4.2.1.3). Catalysed by aconitate hydratase: acnA; aconitate hydratase 2 / 2-methylisocitrate dehydratase: acnB. Alternatively: Citrate <=> Isocitrate (R01324, EC 4.2.1.3). Catalysed by aconitate hydratase: acnA; aconitate hydratase 2 / 2-methylisocitrate dehydratase: acnB.
(3) Isocitrate => 2-Oxoglutarate. Isocitrate + NADP+ <=> Oxalosuccinate + NADPH + H+ (R01899, EC 1.1.1.42). Catalysed by isocitrate dehydrogenase: icd (YPC_1743). Then: Oxalosuccinate <=> 2-Oxoglutarate + CO2 (R00268, EC 1.1.1.42). Catalysed by isocitrate dehydrogenase: icd. Alternatively: Isocitrate + NADP+ <=> 2-Oxoglutarate + CO2 + NADPH + H+ (R00267, EC 1.1.1.42). Catalysed by isocitrate dehydrogenase: icd.

Reaction sequence 3:
(1) L-Glutamate => N-Acetyl-L-glutamate. Acetyl-CoA + L-Glutamate <=> CoA + N-Acetyl-L-glutamate (R00259, EC 2.3.1.1). Catalysed by amino-acid N-acetyltransferase: argA (YPC_1053).
(2) N-Acetyl-L-glutamate => N-Acetyl-L-glutamate 5-phosphate. ATP + N-Acetyl-L-glutamate <=> ADP + N-Acetyl-L-glutamate 5-phosphate (R02649, EC 2.7.2.8). Catalysed by acetylglutamate kinase: argB (YPC_0290).
(3) N-Acetyl-L-glutamate 5-phosphate => N-Acetyl-L-glutamate 5-semialdehyde. N-Acetyl-L-glutamate 5-semialdehyde + Orthophosphate + NADP+ <=> N-Acetyl-L-glutamate 5-phosphate + NADPH + H+ (R03443, EC 1.2.1.38). Catalysed by N-acetyl-gamma-glutamyl-phosphate reductase: argC (YPC_0289).
(4) N-Acetyl-L-glutamate 5-semialdehyde => N-Acetylornithine. N-Acetylornithine + 2-Oxoglutarate <=> N-Acetyl-L-glutamate 5-semialdehyde + L-Glutamate (R02283, EC 2.6.1.11). Catalysed by acetylornithine/N-succinyldiaminopimelate aminotransferase: YPC_0108.
(5) N-Acetylornithine => L-Ornithine. N-Acetylornithine + H2O <=> Acetate + L-Ornithine (R00669, EC 3.5.1.16). Catalysed by acetylornithine deacetylase: argE (YPC_0288).

Reaction sequence 4:
(1) 3-Methyl-2-oxobutanoic acid + Acetyl-CoA => alpha-Isopropylmalate. alpha-Isopropylmalate + CoA <=> Acetyl-CoA + 3-Methyl-2-oxobutanoic acid + H2O (R01213, EC 2.3.3.13). Catalysed by 2-isopropylmalate synthase: leuA (YPC_4045).
(2) alpha-Isopropylmalate => (2R,3S)-3-Isopropylmalate. alpha-Isopropylmalate <=> 2-Isopropylmaleate + H2O (R03968, EC 4.2.1.33). Catalysed by 3-isopropylmalate/(R)-2-methylmalate dehydratase large subunit: leuC (YPC_4043); 3-isopropylmalate/(R)-2-methylmalate dehydratase small subunit: leuD (YPC_4042). Then: (2R,3S)-3-Isopropylmalate <=> 2-Isopropylmaleate + H2O (R04001, EC 4.2.1.33). Catalysed by 3-isopropylmalate/(R)-2-methylmalate dehydratase large subunit: leuC; 3-isopropylmalate/(R)-2-methylmalate dehydratase small subunit: leuD.
(3) (2R,3S)-3-Isopropylmalate => 4-Methyl-2-oxopentanoate. (2R,3S)-3-Isopropylmalate + NAD+ <=> (2S)-2-Isopropyl-3-oxosuccinate + NADH + H+ (R04426, EC 1.1.1.85). Catalysed by 3-isopropylmalate dehydrogenase: leuB (YPC_4044). Then: 4-Methyl-2-oxopentanoate + CO2 <=> (2S)-2-Isopropyl-3-oxosuccinate (R01652). Non-enzymatic.

Reaction sequence 5:
(1) Pyruvate + Thiamin diphosphate => 2-(alpha-Hydroxyethyl)thiamine diphosphate. Pyruvate + Thiamin diphosphate <=> 2-(alpha-Hydroxyethyl)thiamine diphosphate + CO2 (R00014, EC 1.2.4.1, 2.2.1.6). Catalysed by pyruvate dehydrogenase E1 component: aceE (YPC_3755); acetolactate synthase I/II/III large subunit: ilvG, ilvI; acetolactate synthase I/III small subunit: ilvN, ilvH; acetolactate synthase II small subunit: ilvM.
(2) 2-(alpha-Hydroxyethyl)thiamine diphosphate + Enzyme N6-(lipoyl)lysine <=> [Dihydrolipoyllysine-residue acetyltransferase] S-acetyldihydrolipoyllysine + Thiamin diphosphate (R03270, EC 1.2.4.1). Catalysed by pyruvate dehydrogenase E1 component: aceE.
(3) [Dihydrolipoyllysine-residue acetyltransferase] S-acetyldihydrolipoyllysine => Acetyl-CoA + Enzyme N6-(dihydrolipoyl)lysine. Acetyl-CoA + Enzyme N6-(dihydrolipoyl)lysine <=> CoA + [Dihydrolipoyllysine-residue acetyltransferase] S-acetyldihydrolipoyllysine (R02569, EC 2.3.1.12). Catalysed by pyruvate dehydrogenase E2 component (dihydrolipoyllysine-residue acetyltransferase): aceF (YPC_3754).
- Alternative to steps 1-3: Pyruvate => Acetyl-CoA. Pyruvate + CoA + NAD+ <=> Acetyl-CoA + CO2 + NADH + H+ (R00209, EC 1.2.1.104). Catalysed by pyruvate dehydrogenase E1 component: aceE; dihydrolipoyl dehydrogenase: YPC_0298, lpd (YPC_3752); pyruvate dehydrogenase E2 component (dihydrolipoyllysine-residue acetyltransferase): aceF. Alternatively: 2 Reduced ferredoxin + Acetyl-CoA + CO2 + 2 H+ <=> 2 Oxidized ferredoxin + Pyruvate + CoA (R01196, EC 1.2.7.1). Catalysed by pyruvate-ferredoxin/flavodoxin oxidoreductase: nifJ (YPC_1963). Alternatively: Pyruvate + CoA + Oxidized flavodoxin <=> Acetyl-CoA + CO2 + Reduced flavodoxin (R10866, EC 1.2.8.1). Catalysed by pyruvate-ferredoxin/flavodoxin oxidoreductase: nifJ.
(4) Enzyme N6-(dihydrolipoyl)lysine => Enzyme N6-(lipoyl)lysine. Enzyme N6-(dihydrolipoyl)lysine + NAD+ <=> Enzyme N6-(lipoyl)lysine + NADH + H+ (R07618, EC 1.8.1.4). Catalysed by dihydrolipoyl dehydrogenase: YPC_0298, lpd.

Reaction sequence 6 (genes listed for only part of it):
(1) Pyruvate => (R)-2-Methylmalate. Reaction R07399. No gene is listed for this step.
(2) (R)-2-Methylmalate => 2-Methylmaleate. (R)-2-Methylmalate <=> 2-Methylmaleate + H2O (R03896, EC 4.2.1.35). Catalysed by 3-isopropylmalate/(R)-2-methylmalate dehydratase large subunit: leuC; 3-isopropylmalate/(R)-2-methylmalate dehydratase small subunit: leuD.
(3) 2-Methylmaleate => D-erythro-3-Methylmalate. 2-Methylmaleate + H2O <=> D-erythro-3-Methylmalate (R03898, EC 4.2.1.35). Catalysed by 3-isopropylmalate/(R)-2-methylmalate dehydratase large subunit: leuC; 3-isopropylmalate/(R)-2-methylmalate dehydratase small subunit: leuD.
(4) D-erythro-3-Methylmalate => 2-Oxobutanoate. 2-Oxobutanoate + CO2 + NADH + H+ <=> D-erythro-3-Methylmalate + NAD+ (R00994, EC 1.1.1.85). Catalysed by 3-isopropylmalate dehydrogenase: leuB.

Further reactions:
- L-Aspartate => 4-Phospho-L-aspartate. ATP + L-Aspartate <=> ADP + 4-Phospho-L-aspartate (R00480, EC 2.7.2.4). Catalysed by aspartate kinase: lysC (YPC_0032).
- 4-Phospho-L-aspartate => L-Aspartate 4-semialdehyde. L-Aspartate 4-semialdehyde + Orthophosphate + NADP+ <=> 4-Phospho-L-aspartate + NADPH + H+ (R02291, EC 1.2.1.11). Catalysed by aspartate-semialdehyde dehydrogenase: asd (YPC_4450).
- 2-Oxoglutarate <=> L-Glutamate. L-Alanine + 2-Oxoglutarate <=> Pyruvate + L-Glutamate (R00258, EC 2.6.1.2). Catalysed by alanine-synthesizing transaminase: yfbQ (YPC_1556).
- Links 2-Oxoglutarate + L-Phenylalanine and L-Glutamate + Phenylpyruvate. L-Phenylalanine + 2-Oxoglutarate <=> Phenylpyruvate + L-Glutamate (R00694, EC 2.6.1.1). Catalysed by aspartate aminotransferase: aspC (YPC_2756).
- Links 2-Oxoglutarate + L-Tyrosine and L-Glutamate + 3-(4-Hydroxyphenyl)pyruvate. L-Tyrosine + 2-Oxoglutarate <=> 3-(4-Hydroxyphenyl)pyruvate + L-Glutamate (R00734, EC 2.6.1.1). Catalysed by aspartate aminotransferase: aspC.
- 2-Oxoglutarate => Succinyl-CoA. 2-Oxoglutarate + CoA + NAD+ <=> Succinyl-CoA + CO2 + NADH + H+ (R08549, EC 1.2.1.105). Catalysed by 2-oxoglutarate dehydrogenase E1 component: sucA (YPC_1166); dihydrolipoyl dehydrogenase: YPC_0298, lpd; 2-oxoglutarate dehydrogenase E2 component (dihydrolipoamide succinyltransferase): sucB (YPC_1167).
- 2-Oxoadipate => Glutaryl-CoA. 2-Oxoadipate + CoA + NAD+ <=> Glutaryl-CoA + CO2 + NADH + H+ (R01933, EC 1.2.1.-). Catalysed by dihydrolipoyl dehydrogenase: YPC_0298, lpd; 2-oxoglutarate dehydrogenase E2 component (dihydrolipoamide succinyltransferase): sucB.
- 3-Methyl-2-oxobutanoic acid => 2-Methylpropanoyl-CoA. 3-Methyl-2-oxobutanoic acid + CoA + NAD+ <=> 2-Methylpropanoyl-CoA + CO2 + NADH + H+ (R01210, EC 1.2.1.25). Catalysed by dihydrolipoyl dehydrogenase: YPC_0298, lpd.
- 2-Oxobutanoate <=> (S)-2-Aminobutanoate. (S)-2-Aminobutanoate + 2-Oxoglutarate <=> 2-Oxobutanoate + L-Glutamate (R10991, EC 2.6.1.42). Catalysed by branched-chain amino acid aminotransferase: ilvE.
- (S)-3-Methyl-2-oxopentanoic acid => (S)-2-Methylbutanoyl-CoA. (S)-3-Methyl-2-oxopentanoic acid + CoA + NAD+ <=> (S)-2-Methylbutanoyl-CoA + CO2 + NADH + H+ (R03171, EC 1.2.1.25). Catalysed by dihydrolipoyl dehydrogenase: YPC_0298, lpd.
- Oxaloacetate <=> L-Aspartate. L-Aspartate + 2-Oxoglutarate <=> Oxaloacetate + L-Glutamate (R00355, EC 2.6.1.1). Catalysed by aspartate aminotransferase: aspC.
- alpha-Isopropylmalate => (2R,3S)-3-Isopropylmalate. (2R,3S)-3-Isopropylmalate <=> alpha-Isopropylmalate (R10170, EC 4.2.1.33). Catalysed by 3-isopropylmalate/(R)-2-methylmalate dehydratase large subunit: leuC; 3-isopropylmalate/(R)-2-methylmalate dehydratase small subunit: leuD.
- (2R,3S)-3-Isopropylmalate => 4-Methyl-2-oxopentanoate. (2R,3S)-3-Isopropylmalate + NAD+ <=> 4-Methyl-2-oxopentanoate + CO2 + NADH + H+ (R10052, EC 1.1.1.85). Catalysed by 3-isopropylmalate dehydrogenase: leuB.
- 4-Methyl-2-oxopentanoate <=> L-Leucine. L-Leucine + 2-Oxoglutarate <=> 4-Methyl-2-oxopentanoate + L-Glutamate (R01090, EC 2.6.1.42). Catalysed by branched-chain amino acid aminotransferase: ilvE.
- 4-Methyl-2-oxopentanoate => 3-Methylbutanoyl-CoA. 4-Methyl-2-oxopentanoate + CoA + NAD+ <=> 3-Methylbutanoyl-CoA + CO2 + NADH + H+ (R01651, EC 1.2.1.25). Catalysed by dihydrolipoyl dehydrogenase: YPC_0298, lpd.
- 2-(2'-Methylthio)ethylmalic acid <=> 3-(2'-Methylthio)ethylmalic acid (R08620, EC 4.2.1.170). Catalysed by 3-isopropylmalate/(R)-2-methylmalate dehydratase large subunit: leuC.
- Links 2-Oxo-5-methylthiopentanoic acid and Homomethionine. 2-Oxo-5-methylthiopentanoic acid + L-Amino acid <=> Homomethionine + 2-Oxo acid (R08622, EC 2.6.1.-). Catalysed by branched-chain amino acid aminotransferase: ilvE.
- 2-(3'-Methylthio)propylmalic acid <=> 3-(3'-Methylthio)propylmalic acid (R08624, EC 4.2.1.170). Catalysed by 3-isopropylmalate/(R)-2-methylmalate dehydratase large subunit: leuC.
- Links 2-Oxo-6-methylthiohexanoic acid and Dihomomethionine. 2-Oxo-6-methylthiohexanoic acid + L-Amino acid <=> Dihomomethionine + 2-Oxo acid (R08626, EC 2.6.1.-). Catalysed by branched-chain amino acid aminotransferase: ilvE.
- 2-(4'-Methylthio)butylmalic acid <=> 3-(4'-Methylthio)butylmalic acid (R08628, EC 4.2.1.170). Catalysed by 3-isopropylmalate/(R)-2-methylmalate dehydratase large subunit: leuC.
- 2-(5'-Methylthio)pentylmalic acid <=> 3-(5'-Methylthio)pentylmalic acid (R08634, EC 4.2.1.170). Catalysed by 3-isopropylmalate/(R)-2-methylmalate dehydratase large subunit: leuC.
- 2-(6'-Methylthio)hexylmalic acid <=> 3-(6'-Methylthio)hexylmalic acid (R08641, EC 4.2.1.170). Catalysed by 3-isopropylmalate/(R)-2-methylmalate dehydratase large subunit: leuC.
- 2-(7'-Methylthio)heptylmalic acid <=> 3-(7'-Methylthio)heptylmalic acid (R08645, EC 4.2.1.170). Catalysed by 3-isopropylmalate/(R)-2-methylmalate dehydratase large subunit: leuC.

Name of this pathway: 2-Oxocarboxylic acid metabolism - Yersinia pestis Harbin 35 (biovar Medievalis)
KEGG pathway yph01210
Class: Pathway map

2-Oxocarboxylic acids, also called 2-oxo acids and alpha-keto acids, are the most elementary set of metabolites that includes pyruvate (2-oxopropanoate), 2-oxobutanoate, oxaloacetate (2-oxosuccinate) and 2-oxoglutarate. This diagram illustrates the architecture of chain extension and modification reaction modules for 2-oxocarboxylic acids. The chain extension module RM001 is a tricarboxylic pathway where acetyl-CoA derived carbon is used to extend the chain length by one. The chain modification modules RM002 (including RM032) and RM033, together with a reductive amination step (RC00006 or RC00036), generate basic and branched-chain amino acids, respectively. The modification module RM030 is used in the biosynthesis of glucosinolates, a class of plant secondary metabolites, for conversion to oxime followed by addition of thio-glucose moiety. Furthermore, the chain extension from 2-oxoadipate to 2-oxosuberate is followed by coenzyme B biosynthesis in methonogenic archaea.

Modules complete in this genome:
- Valine/isoleucine biosynthesis, pyruvate => valine / 2-oxobutanoate => isoleucine (M00019)
- Ornithine biosynthesis, glutamate => ornithine (M00028)
- Citrate cycle, first carbon oxidation, oxaloacetate => 2-oxoglutarate (M00010)
- Citrate cycle, second carbon oxidation, 2-oxoglutarate => oxaloacetate (M00011)
- Leucine biosynthesis, 2-oxoisovalerate => 2-oxoisocaproate (M00432)
- Pyruvate oxidation, pyruvate => acetyl-CoA (M00307)
